filtered-Reactions.tbl (DriesClose/Validation-PaRMMoSaHN): L-aspartate degradation III (anaerobic)
Organism: an organism or community that the file does not name
3 reactions and 1 gene.

1. L-Glutamate:ammonia ligase (ADP-forming) (rxn00187_c0), EC 6.3.1.2
   NH3 + ATP + L-Glutamate => H+ + ADP + Phosphate + L-Glutamine  (cytosol)
   Genes: NOEMGP_00135
   KEGG R00253; MetaNetX MNXR100024

2. glutamine synthetase, putative (rxn31278_c0), EC 6.3.1.2
   NH3 + ATP + Undecaprenyl-diphospho-N-acetylmuramoyl-(N-acetylglucosamine)-L-alanyl-D-glutamyl-L-lysyl-D-alanyl-D-alanine => H+ + ADP + Phosphate + Undecaprenyl-diphospho-N-acetylmuramoyl-(N-acetylglucosamine)-L-alanyl-D-glutaminyl-L-lysyl-D-alanyl-D-alanine  (cytosol)
   Genes: NOEMGP_00135

3. glutamine synthetase, putative (rxn31279_c0), EC 6.3.1.2
   NH3 + ATP + Undecaprenyl-diphospho-N-acetylmuramoyl--N-acetylglucosamine-L-ala-D-glu-meso-2-6-diaminopimeloyl-D-ala-D-ala => H+ + ADP + Phosphate + Undecaprenyl-diphospho-N-acetylmuramoyl-(N-acetylglucosamine)-L-alanyl-D-glutaminyl-meso-2,6-diaminopimeloyl-D-alanyl-D-alanine  (cytosol)
   Genes: NOEMGP_00135